Lipids in an organism or community that the file does not name
Subsystem of SRR9274767.asm1 (Gibbons-Lab/2021_microbiome_course_data), a genome-scale metabolic model of an organism or community that the file does not name. It holds 9 reactions and 6 genes.
The model file names no subsystems; reactions are grouped by the subsystem or pathway that their identifiers have in BiGG, VMH, KEGG or MetaCyc, so a group may be only a fragment of its pathway.

reaction | equation | compartment | EC | gene rule | PMID
Acetyl CoA C acyltransferase  decanoyl CoA | Acetyl-CoA + Decanoyl CoA ⇌ 3-Oxododecanoyl-CoA + Coenzyme A | cytosol | 2.3.1.16 | - | -
Acetyl CoA C acyltransferase  dodecanoyl CoA | Acetyl-CoA + Dodecanoyl CoA n C120CoA ⇌ 3-Oxotetradecanoyl-CoA + Coenzyme A | cytosol | - | - | -
Acyl CoA dehydrogenase  decanoyl CoA | Decanoyl CoA + Nicotinamide adenine dinucleotide ⇌ Trans-Dec-2-enoyl-CoA + H+ + Nicotinamide adenine dinucleotide - reduced | cytosol | 1.3.99.3 | k141_150_2 | -
Acyl CoA dehydrogenase  dodecanoyl CoA | Dodecanoyl CoA n C120CoA + Nicotinamide adenine dinucleotide ⇌ H+ + Nicotinamide adenine dinucleotide - reduced + Trans Dodec 2 enoyl CoA | cytosol | - | k141_150_2 | -
3 hydroxyacyl CoA dehydratase  3 hydroxydodecanoyl CoA | (S)-3-Hydroxydodecanoyl-CoA ⇌ H2O + Trans Dodec 2 enoyl CoA | cytosol | 4.2.1.17, 4.2.1.74 | k141_3070_2 | -
Acyl-CoA dehydrogenase (hexadecanoyl-CoA) | Nicotinamide adenine dinucleotide + Palmitoyl-CoA (n-C16:0CoA) ⇌ H+ + Trans-Hexadec-2-enoyl-CoA + Nicotinamide adenine dinucleotide - reduced | cytosol | - | k141_150_2 | -
3 hydroxyacyl CoA dehydrogenase  acetoacetyl CoA | Acetoacetyl-CoA + H+ + Nicotinamide adenine dinucleotide - reduced ⇌ S 3 Hydroxybutyryl CoA + Nicotinamide adenine dinucleotide | cytosol | 1.1.1.35 | - | -
3 hydroxyacyl CoA dehydratase  3 hydroxybutanoyl CoA | S 3 Hydroxybutyryl CoA ⇌ Crotonoyl-CoA + H2O | cytosol | 4.2.1.150, 4.2.1.17, 4.2.1.55 | k141_3070_2 | -
B-ketoacyl synthetase (n-C14:0) | Acetyl-CoA + 17 H+ + 6 Malonyl CoA + 12 Nicotinamide adenine dinucleotide phosphate - reduced → 6 CO2 + 7 Coenzyme A + 5 H2O + 12 Nicotinamide adenine dinucleotide phosphate + Tetradecanoate (n-C14:0) | cytosol | 2.3.1.41 | (k141_2783_2 and k141_2823_2 and k141_483_2) or (k141_2783_2 and k141_2823_2 and k141_483_2 and k141_765_3) | -